Alternate Carbon, Levulinate Metabolism in an organism or community that the file does not name
Subsystem of SRR9222138.asm1 (Gibbons-Lab/2021_microbiome_course_data), a genome-scale metabolic model of an organism or community that the file does not name. It holds 7 reactions and 2 genes.
The model file names no subsystems; reactions are grouped by the subsystem or pathway that their identifiers have in BiGG, VMH, KEGG or MetaCyc, so a group may be only a fragment of its pathway.

1. Levulinate CoA ligase (LEVUACOAL)
   4 Oxopentanoate + ATP + Coenzyme A => 4 Oxopentanoyl CoA + AMP + Diphosphate  (cytosol)
   Genes: k141_99_83

2. 4 Oxopentanoyl CoA 4 dehydrogenase (NAD) (4OXPTCOADHx)
   4 Oxopentanoyl CoA + H+ + Nicotinamide adenine dinucleotide - reduced => 4 Hydroxypentanoyl CoA + Nicotinamide adenine dinucleotide  (cytosol)
   Genes: k141_119_44

3. 4 Hydroxypentanoyl CoA kinase (4HPTNCOAK)
   4 Hydroxypentanoyl CoA + ATP => 4 Phosphooxypentanoyl CoA + ADP + H+  (cytosol)

4. 4 (Phosphooxy pentanoyl CoA mutase (4POPCOAM)
   4 Phosphooxypentanoyl CoA => 3 Pentenoyl CoA + Phosphate  (cytosol)

5. 4 (Phosphooxy pentanoyl CoA mutase (4POPCOAM2)
   3 Pentenoyl CoA <=> 2 Pentenoyl CoA  (cytosol)

6. 4 (Phosphooxy pentanoyl CoA mutase (4POPCOAM3)
   2 Pentenoyl CoA + H2O => 3-Hydroxypentoyl-CoA  (cytosol)

7. 4 Oxopentanoyl CoA 4 dehydrogenase (NADP) (4OXPTCOADHy)
   4 Oxopentanoyl CoA + H+ + Nicotinamide adenine dinucleotide phosphate - reduced => 4 Hydroxypentanoyl CoA + Nicotinamide adenine dinucleotide phosphate  (cytosol)
   Genes: k141_119_44